One subsystem of Listeria_monocytogenes_J0161_FSL_R2_499 (opencobra/cobratoolbox), a genome-scale metabolic model of Listeria monocytogenes J0161: 3 reactions and 3 genes.

1. prephenate dehydrogenase, EC 1.3.1.12
   Nicotinamide adenine dinucleotide + Prephenate → carbon dioxide + Nicotinamide adenine dinucleotide - reduced + 3-(4-hydroxyphenyl)pyruvate  (cytosol)
   Genes: 393130.11.peg.1972

2. tyrosine transaminase, EC 2.6.1.1, 2.6.1.5, 2.6.1.57
   2-Oxoglutarate + L-tyrosine ⇌ L-glutamate(1-) + 3-(4-hydroxyphenyl)pyruvate  (cytosol)
   Genes: 393130.11.peg.1973 and (393130.11.peg.1973 or 393130.11.peg.2430)

3. PrephenateNADP+ oxidoreductase(decarboxylating), EC 1.3.1.13
   Nicotinamide adenine dinucleotide phosphate + Prephenate → Nicotinamide adenine dinucleotide phosphate - reduced + carbon dioxide + 3-(4-hydroxyphenyl)pyruvate  (cytosol)
   Genes: 393130.11.peg.1972

Subsystem: Tyrosine metabolism